Alternate Carbon Metabolism in Cupriavidus metallidurans CH34
Subsystem of EMBL GEMs Cupriavidus metallidurans CH34, a genome-scale metabolic model of Cupriavidus metallidurans CH34. It holds 91 reactions and 93 genes.
The model file names no subsystems; reactions are grouped by the subsystem or pathway that their identifiers have in BiGG, VMH, KEGG or MetaCyc, so a group may be only a fragment of its pathway.

1. 2-dehydro-D-gluconate reductase (NADH) (2DGLCNRx)
   H+ + NADH + 2-Dehydro-D-gluconate -> D-Gluconate + NAD+  (cytosol)
   Genes: WP_029307391.1

2. 5-dehydro-D-gluconate reductase (5DGLCNR), EC 1.1.1.69
   5-Dehydro-D-gluconate + H+ + NADPH <-> D-Gluconate + NADP+  (cytosol)
   Genes: WP_011518085.1

3. Gluconokinase (GNK), EC 2.7.1.12
   ATP + D-Gluconate -> 6-Phospho-D-gluconate + ADP + H+  (cytosol)
   Genes: WP_011515837.1

4. 2-dehydro-D-gluconate reductase (NADPH) (2DGLCNRy), EC 1.1.1.215
   H+ + NADPH + 2-Dehydro-D-gluconate -> D-Gluconate + NADP+  (cytosol)
   Genes: WP_029307391.1

5. 2hh24dd hydratase (2HH24DDH1)
   H2O + 2-Hydroxyhepta-2-4-dienedioate -> 2,4-Dihydroxyhept-2-enedioate  (cytosol)
   Genes: WP_011516084.1

6. 2,4-dihydroxyhept-2-ene-1,7-dioic acid aldolase (DHEDAA), EC 4.1.2.52
   2,4-Dihydroxyhept-2-enedioate -> Pyruvate + Succinic semialdehyde  (cytosol)

7. Methylisocitrate lyase (MCITL2), EC 4.1.3.30
   Methylisocitrate <-> Pyruvate + Succinate  (cytosol)
   Genes: WP_011516322.1 or WP_011516537.1 or WP_011518782.1

8. Propanoyl-CoA: succinate CoA-transferase (PPCSCT), EC 2.8.3.1
   Propanoyl-CoA + Succinate -> Propionate (n-C3:0) + Succinyl-CoA  (cytosol)
   Genes: WP_011519317.1

9. Acetate-CoA ligase (ADP-forming) (ACCOAL), EC 6.2.1.13
   ATP + CoA + Propionate (n-C3:0) -> ADP + Phosphate + Propanoyl-CoA  (cytosol)
   Genes: WP_011516910.1

10. 2-methylcitrate synthase (MCITS), EC 2.3.3.5
   H2O + Oxaloacetate + Propanoyl-CoA -> 2-Methylcitrate + CoA + H+  (cytosol)
   Genes: WP_011516321.1

11. 2-methylcitrate dehydratase (MCITD), EC 4.2.1.79
   2-Methylcitrate -> Cis-2-Methylaconitate + H2O  (cytosol)

12. 2-methylisocitrate dehydratase (MICITDr), EC 4.2.1.99
   Cis-2-Methylaconitate + H2O <-> Methylisocitrate  (cytosol)
   Genes: WP_011516320.1 or WP_011517071.1 or WP_011519701.1

13. Methylmalonyl-CoA mutase (MMM2), EC 5.4.99.2
   Succinyl-CoA -> (R)-Methylmalonyl-CoA  (cytosol)
   Genes: WP_008652156.1

14. Methylmalonyl-CoA epimerase (MME), EC 5.1.99.1
   (R)-Methylmalonyl-CoA <-> (S)-Methylmalonyl-CoA  (cytosol)
   Genes: WP_011519430.1

15. Methylmalonyl-CoA decarboxylase (MMCD), EC 4.1.1.9
   H+ + (S)-Methylmalonyl-CoA -> CO2 + Propanoyl-CoA  (cytosol)

16. 3-(3-hydroxy-phenyl)propionate hydroxylase (3HPPPNH), EC 1.14.13.127
   3-(3-hydroxy-phenyl)propionate + H+ + NADH + O2 -> 3-(2,3-Dihydroxyphenyl)propanoate + H2O + NAD+  (cytosol)
   Genes: WP_011515219.1

17. 2,3-dihydroxypheylpropionate 1,2-dioxygenase (HPPPNDO), EC 1.13.11.16
   3-(2,3-Dihydroxyphenyl)propanoate + O2 -> H+ + 2-Hydroxy-6-oxonona-2,4-diene-1,9-dioate  (cytosol)

18. 2-hydroxy-6-ketonona-2,4-dienedioic acid hydrolase (HKNDDH), EC 3.7.1.14
   H2O + 2-Hydroxy-6-oxonona-2,4-diene-1,9-dioate -> H+ + 2-Oxopent-4-enoate + Succinate  (cytosol)
   Genes: WP_011514814.1 or WP_011518015.1 or WP_011518710.1

19. 2-oxopent-4-enoate hydratase (OP4ENH), EC 4.2.1.80
   H2O + 2-Oxopent-4-enoate -> 4-Hydroxy-2-oxopentanoate  (cytosol)
   Genes: WP_011516084.1 or WP_011519612.1 or WP_029310117.1

20. 4-hydroxy-2-oxopentanoate aldolase (HOPNTAL), EC 4.1.3.39
   4-Hydroxy-2-oxopentanoate -> Acetaldehyde + Pyruvate  (cytosol)
   Genes: WP_011519614.1

21. Aldehyde dehydrogenase (acetaldehyde, NAD) (ALDD2x), EC 1.2.1.5
   Acetaldehyde + H2O + NAD+ -> Acetate + 2 H+ + NADH  (cytosol)
   Genes: WP_011515532.1 or WP_011516352.1 or WP_011517688.1 or WP_011518161.1 or WP_011518901.1 or WP_011519281.1 or WP_011519534.1

22. Aldehyde dehydrogenase (acetaldehyde, NADP) (ALDD2y), EC 1.2.1.5
   Acetaldehyde + H2O + NADP+ -> Acetate + 2 H+ + NADPH  (cytosol)
   Genes: WP_011519534.1

23. Arabinose-5-phosphate isomerase (A5PISO), EC 5.3.1.13
   D-Ribulose 5-phosphate <-> D-Arabinose 5-phosphate  (cytosol)
   Genes: WP_011515193.1

24. N-acetylmuramate 6-phosphate hydrolase (ACM6PH), EC 4.2.1.126
   N-acetylmuramate 6-phosphate + H2O -> N-Acetyl-D-glucosamine 6-phosphate + D-Lactate  (cytosol)

25. Alcohol dehydrogenase (methanol) (ALCD1), EC 1.1.1.244
   Methanol + NAD+ <-> Formaldehyde + H+ + NADH  (cytosol)
   Genes: WP_011520006.1

26. Alcohol dehydrogenase (glycerol) (ALCD19), EC 1.1.1.72
   D-Glyceraldehyde + H+ + NADH <-> Glycerol + NAD+  (cytosol)
   Genes: WP_011519214.1 or WP_011519365.1

27. Glycerol kinase (GLYK), EC 2.7.1.30
   ATP + Glycerol -> ADP + Glycerol 3-phosphate + H+  (cytosol)
   Genes: WP_035821985.1

28. Glycerol-3-phosphate dehydrogenase (NADP) (G3PD2), EC 1.1.1.94
   Glycerol 3-phosphate + NADP+ <-> Dihydroxyacetone phosphate + H+ + NADPH  (cytosol)
   Genes: NDB4MOL1_RS13055 [WP_008642656_1]

29. Alkaline phosphatase (ALKP), EC 3.1.3.2
   Dihydroxyacetone phosphate + H2O -> Dihydroxyacetone + Phosphate  (cytosol)
   Genes: WP_011518578.1

30. Alcohol dehydrogenase (butanol) (ALCD4), EC 1.1.1, 1.1.1.-
   NAD+ + Butanol <-> Butanal + H+ + NADH  (cytosol)
   Genes: WP_011519365.1

31. Aldehyde dehydrogenase (butanal, NAD) (ALDD4)
   Butanal + H2O + NAD+ -> Butyrate (n-C4:0) + 2 H+ + NADH  (cytosol)
   Genes: WP_011519281.1

32. Aldehyde dehydrogenase (phenylacetaldehyde, NAD) (ALDD19xr), EC 1.2.1.5
   H2O + NAD+ + Phenylacetaldehyde <-> 2 H+ + NADH + Phenylacetic acid  (cytosol)
   Genes: WP_011519918.1 or WP_011519947.1

33. Phenylacetate-CoA ligase (PACCOAL), EC 6.2.1.30
   ATP + CoA + Phenylacetic acid -> AMP + Phenylacetyl-CoA + Diphosphate  (cytosol)
   Genes: paaK [WP_008647562_1] or WP_011515124.1

34. Ring 1,2-phenylacetyl-CoA epoxidase (NADPH) (PACCOAE)
   H+ + NADPH + O2 + Phenylacetyl-CoA -> H2O + NADP+ + Ring 1,2-epoxyphenylacetyl-CoA  (cytosol)

35. Ring 1,2-epoxyphenylacetyl-CoA isomerase (oxepin-CoA forming) (REPHACCOAI)
   Ring 1,2-epoxyphenylacetyl-CoA <-> 2-oxepin-2(3H)-ylideneacetyl-CoA  (cytosol)
   Genes: WP_029308593.1

36. Oxepin-CoA hydrolase/ 3-oxo-5,6-dehydrosuberyl-CoA semialdehyde dehydrogenase (NADP+) (OXCOAHDH)
   2-oxepin-2(3H)-ylideneacetyl-CoA + 2 H2O + NADP+ -> 3-oxo-5,6-dehydrosuberyl-CoA + 2 H+ + NADPH  (cytosol)
   Genes: NDB4MOL1_RS19995 [WP_008651486_1] or WP_011519942.1

37. 3-oxo-5,6-dehydrosuberyl-CoA thiolase (OXDHCOAT), EC 2.3.1.223
   3-oxo-5,6-dehydrosuberyl-CoA + CoA -> 2,3-dehydroadipyl-CoA + Acetyl-CoA  (cytosol)
   Genes: pcaF [WP_008645349_1] and WP_029308593.1

38. 2,3-dehydroadipyl-CoA hydratase (DHACOAH), EC 4.2.1.17
   2,3-dehydroadipyl-CoA + H2O <-> (3S)-3-Hydroxyadipyl-CoA  (cytosol)
   Genes: WP_011515777.1 or WP_011515997.1

39. 3-hydroxyadipyl-CoA dehydrogenase (NAD+) (HADPCOADH3), EC 1.1.1.35
   (3S)-3-Hydroxyadipyl-CoA + NAD+ <-> H+ + NADH + 3-Oxoadipyl-CoA  (cytosol)

40. Aldehyde dehydrogenase (propanal, NADP) (ALDD3y)
   H2O + NADP+ + Propanal -> 2 H+ + NADPH + Propionate (n-C3:0)  (cytosol)
   Genes: WP_011519534.1

41. Allantoate amidohydrolase (ALLTAMH), EC 3.5.3.9
   Allantoate + 2 H+ + 2 H2O -> CO2 + 2 Ammonium + (-)-Ureidoglycolate  (cytosol)
   Genes: WP_011517875.1

42. L-fucose isomerase (ARABDI), EC 5.3.1.3
   D Arabinose <-> D-Ribulose  (cytosol)
   Genes: WP_035821829.1

43. L-arabinose isomerase (ARAI), EC 5.3.1.4
   L-Arabinose <-> L-Ribulose  (cytosol)

44. L-ribulokinase (L-ribulose) (RBK_L1), EC 2.7.1.16
   ATP + L-Ribulose -> ADP + H+ + L-Ribulose 5-phosphate  (cytosol)

45. L-ribulose-phosphate 4-epimerase (RBP4E), EC 5.1.3.4
   L-Ribulose 5-phosphate <-> D-Xylulose 5-phosphate  (cytosol)
   Genes: WP_008650227.1

46. Arginine deiminase (ARGDr), EC 3.5.3.6
   L-Arginine + H2O -> L-Citrulline + Ammonium  (cytosol)
   Genes: WP_011515445.1

47. 3,5-cyclic-nucleotide phosphodiesterase (CDGUNPD)
   H2O + Cyclic diguanosine monophosphate -> H+ + 5-Phosphoguanylyl(3->5)guanosine  (cytosol)
   Genes: WP_011229348.1 or WP_011229389.1 or WP_011515954.1 or WP_011516282.1 or WP_011516551.1 or WP_011518391.1 or WP_011518928.1 or WP_011519384.1 or WP_011520064.1 or WP_029307584.1

48. Cytidine hydrolase (CYTDH), EC 3.2.2.8
   Cytidine + H2O -> Cytosine + D-Ribose  (cytosol)

49. Ribokinase (RBK), EC 2.7.1.15
   ATP + D-Ribose -> ADP + H+ + Alpha-D-Ribose 5-phosphate  (cytosol)

50. 2-dehydro-3-deoxygluconokinase (DDGLK), EC 2.7.1.45
   2-Dehydro-3-deoxy-D-gluconate + ATP -> 2-Dehydro-3-deoxy-D-gluconate 6-phosphate + ADP + H+  (cytosol)
   Genes: WP_011519201.1

51. Formyl-CoA Transferase (FORCT), EC 2.8.3.16
   Formyl-CoA + Oxalate <-> Formate + Oxalyl-CoA  (cytosol)
   Genes: WP_011518843.1

52. Glycerol-2-phosphate phosphatase (G2PP), EC 3.1.3.19
   Glycerol 2-phosphate + H2O -> Glycerol + Phosphate  (cytosol)
   Genes: WP_011515866.1

53. Galactarate dehydratase (GALCTD), EC 4.2.1.42
   D-Galactarate -> 5-Dehydro-4-deoxy-D-glucarate + H2O  (cytosol)
   Genes: WP_008651306.1

54. 5-dehydro-4-deoxyglucarate aldolase (GLCRAL), EC 4.1.2.20
   5-Dehydro-4-deoxy-D-glucarate -> 2-Hydroxy-3-oxopropanoate + Pyruvate  (cytosol)
   Genes: WP_011516361.1

55. Hydroxypyruvate isomerase (HPYRI), EC 5.3.1.22
   Hydroxypyruvate <-> 2-Hydroxy-3-oxopropanoate  (cytosol)
   Genes: hyi [WP_008646150_1]

56. Tartronate semialdehyde reductase (TRSARr), EC 1.1.1.60
   2-Hydroxy-3-oxopropanoate + H+ + NADH <-> (R)-Glycerate + NAD+  (cytosol)
   Genes: WP_011517387.1 or WP_011517881.1 or WP_011518927.1

57. Glucarate dehydratase (GLCRD), EC 4.2.1.40
   D-Glucarate -> 5-Dehydro-4-deoxy-D-glucarate + H2O  (cytosol)
   Genes: WP_011515662.1 or WP_011519878.1

58. Hexokinase (D-mannose:ATP) (HEX4), EC 2.7.1.7
   ATP + D-Mannose -> ADP + H+ + D-Mannose 6-phosphate  (cytosol)

59. Phosphomannomutase (PMANM), EC 5.4.2.8
   D-Mannose 1-phosphate <-> D-Mannose 6-phosphate  (cytosol)
   Genes: WP_011517288.1

60. Hexokinase (D-fructose:ATP) (HEX7), EC 2.7.1.4
   ATP + D-Fructose -> ADP + D-Fructose 6-phosphate + H+  (cytosol)
   Genes: WP_011519201.1

61. Sorbitol-6-phosphate dehydrogenase (SBTPD), EC 1.1.1.140
   NAD+ + D-Sorbitol 6-phosphate <-> D-Fructose 6-phosphate + H+ + NADH  (cytosol)
   Genes: WP_029309900.1

62. Hydroxypyruvate reductase (NADH) (HPYRRx), EC 1.1.1.81
   H+ + Hydroxypyruvate + NADH -> (R)-Glycerate + NAD+  (cytosol)
   Genes: WP_011515038.1 or WP_011518724.1 or WP_011519604.1 or WP_029307391.1

63. Hydroxypyruvate reductase (NADPH) (HPYRRy), EC 1.1.1.81
   H+ + Hydroxypyruvate + NADPH -> (R)-Glycerate + NADP+  (cytosol)
   Genes: WP_011515038.1 or WP_029307391.1

64. B-galactosidase (LACZ), EC 3.2.1.23
   H2O + Lactose -> D-Galactose + D-Glucose  (cytosol)
   Genes: WP_029310139.1

65. Galactokinase (GALKr), EC 2.7.1.6
   ATP + D-Galactose <-> ADP + Alpha-D-Galactose 1-phosphate + H+  (cytosol)

66. B-galactosidase (LACZpp), EC 3.2.1.23
   H2O + Lactose -> D-Galactose + D-Glucose  (periplasm)
   Genes: WP_029310139.1

67. Lactaldehyde dehydrogenase (LCADi), EC 1.2.1.22
   H2O + L-Lactaldehyde + NAD+ -> 2 H+ + L-Lactate + NADH  (cytosol)
   Genes: WP_011516352.1 or WP_011519214.1 or WP_011519281.1

68. Lacaldehyde reductase (S-propane-1,2-diol forming) (LCARS), EC 1.1.1.77
   H+ + L-Lactaldehyde + NADH <-> (S)-Propane-1,2-diol + NAD+  (cytosol)
   Genes: WP_011519365.1 or WP_011519475.1

69. Malate decarboxylating oxidoreductase (decarboxylating) (MALDDH), EC 1.1.1.83
   D-Malate + NAD+ -> CO2 + NADH + Pyruvate  (cytosol)
   Genes: WP_029309699.1

70. Maltodextrin phosphorylase (maltoheptaose) (MLTP3), EC 2.4.1.1
   Maltoheptaose + Phosphate <-> D-Glucose 1-phosphate + Maltohexaose  (cytosol)

71. Maltodextrin phosphorylase (maltopentaose) (MLTP1), EC 2.4.1.1
   Maltopentaose + Phosphate <-> D-Glucose 1-phosphate + Maltotetraose  (cytosol)

72. Maltodextrin phosphorylase (maltohexaose) (MLTP2), EC 2.4.1.1
   Maltohexaose + Phosphate <-> D-Glucose 1-phosphate + Maltopentaose  (cytosol)

73. Phosphoglucomutase (PGMT), EC 5.4.2.5
   D-Glucose 1-phosphate <-> D-Glucose 6-phosphate  (cytosol)
   Genes: WP_011515030.1

74. Alpha,alpha-trehalose-phosphate synthase (UDP-forming) (TRE6PS), EC 2.4.1.15
   D-Glucose 6-phosphate + UDPglucose -> H+ + Alpha,alpha'-Trehalose 6-phosphate + UDP  (cytosol)
   Genes: WP_011515236.1

75. Trehalose-phosphatase (TRE6PP), EC 3.1.3.12
   H2O + Alpha,alpha'-Trehalose 6-phosphate -> Phosphate + Trehalose  (cytosol)
   Genes: WP_011515424.1 or WP_029308426.1

76. Alpha,alpha-trehalase (TREH), EC 3.2.1.28
   H2O + Trehalose -> 2 D-Glucose  (cytosol)

77. Maltodextrin glucosidase (maltotetraose) (MLTG2)
   H2O + Maltotetraose -> D-Glucose + Maltotriose  (cytosol)

78. Maltodextrin glucosidase (maltotriose) (MLTG1), EC 3.2.1.20
   H2O + Maltotriose -> D-Glucose + Maltose  (cytosol)

79. Phosphoglycolate phosphatase (PGLYCP), EC 3.1.3.18
   2-Phosphoglycolate + H2O -> Glycolate + Phosphate  (cytosol)
   Genes: WP_011515030.1 or WP_011517660.1

80. Glycolate oxidase (GLYCTO2)
   Glycolate + Ubiquinone-8 -> Glyoxylate + Ubiquinol-8  (cytosol)
   Genes: WP_011517899.1 or (WP_011517471.1 and WP_011517473.1) or (WP_011517471.1 and WP_011517473.1 and WP_011517474.1)

81. Glycolate oxidase (GLYCTO3)
   Glycolate + Menaquinone 8 -> Glyoxylate + Menaquinol 8  (cytosol)
   Genes: WP_011517899.1 or (WP_011517471.1 and WP_011517473.1) or (WP_011517471.1 and WP_011517473.1 and WP_011517474.1)

82. Glycolate oxidase (GLYCTO4)
   2-Demethylmenaquinone 8 + Glycolate -> 2-Demethylmenaquinol 8 + Glyoxylate  (cytosol)
   Genes: WP_011517899.1 or (WP_011517471.1 and WP_011517473.1) or (WP_011517471.1 and WP_011517473.1 and WP_011517474.1)

83. Ribose 1-phosphokinase (R1PK)
   ATP + Alpha-D-Ribose 1-phosphate -> ADP + H+ + D-Ribose 1,5-bisphosphate  (cytosol)

84. Ribose-1,5-bisphosphokinase (R15BPK), EC 2.7.4.23
   ATP + D-Ribose 1,5-bisphosphate -> ADP + 5-Phospho-alpha-D-ribose 1-diphosphate  (cytosol)
   Genes: WP_011515611.1

85. Taurine dioxygenase (TAUDO), EC 1.14.11.17
   2-Oxoglutarate + O2 + Taurine -> Aminoacetaldehyde + CO2 + H+ + Sulfite + Succinate  (cytosol)
   Genes: WP_011518033.1

86. UDPglucose 4-epimerase (UDPG4E), EC 5.1.3.2
   UDPglucose <-> UDPgalactose  (cytosol)
   Genes: WP_011518199.1 or WP_011519231.1

87. 3-methyl-2-oxobutanoate dehydrogenase (ferredoxin) (VOR2b)
   3-Methyl-2-oxobutanoate + CoA + Ferredoxin (oxidized form 4:2) <-> CO2 + H+ + Isobutyryl-CoA + Ferredoxin (reduced form 4:2)  (cytosol)

88. Gamma-glutamyl-gamma aminobutyric acid dehydrogenase (GGGABADr), EC 1.2.1.-
   Gamma-glutamyl-gamma-butyraldehyde + H2O + NADP+ <-> Gamma-glutamyl-gamma aminobutyric acid + 2 H+ + NADPH  (cytosol)
   Genes: WP_011515532.1 or WP_011516352.1

89. Gamma-glutamyl-gamma-aminobutyric acid hydrolase (GGGABAH), EC 3.5.1.94
   Gamma-glutamyl-gamma aminobutyric acid + H2O -> 4-Aminobutanoate + L-Glutamate  (cytosol)
   Genes: WP_011520158.1

90. Gamma glutamyl putrescine synthase (GGPTRCS), EC 6.3.1.11
   ATP + L-Glutamate + Putrescine -> ADP + Gamma-glutamyl-putrescine + H+ + Phosphate  (cytosol)

91. Gamma glutamyl putrescine oxidase (GGPTRCO)
   Gamma-glutamyl-putrescine + H2O + O2 -> Gamma-glutamyl-gamma-butyraldehyde + Hydrogen peroxide + Ammonium  (cytosol)

Genes: WP_029307391.1, WP_011516084.1, WP_011515219.1, WP_011518085.1, WP_011515193.1, WP_011516910.1, WP_011520006.1, WP_011519214.1, WP_011519365.1, WP_011519918.1, WP_011519947.1, WP_011515532.1, WP_011516352.1, WP_011517688.1, WP_011518161.1, WP_011518901.1, WP_011519281.1, WP_011519534.1, WP_011518578.1, WP_011517875.1, WP_035821829.1, WP_011515445.1, WP_011229348.1, WP_011229389.1, WP_011515954.1, WP_011516282.1, WP_011516551.1, WP_011518391.1, WP_011518928.1, WP_011519384.1, WP_011520064.1, WP_029307584.1, WP_011519201.1, WP_011515777.1, WP_011515997.1, WP_011518843.1, WP_011515866.1, NDB4MOL1_RS13055, WP_008651306.1, WP_011520158.1, WP_011516361.1, WP_011515662.1, WP_011519878.1, WP_011517899.1, WP_011517471.1, WP_011517473.1, WP_011517474.1, WP_035821985.1, WP_011515837.1, WP_011514814.1, WP_011518015.1, WP_011518710.1, WP_011519614.1, hyi, WP_011515038.1, WP_011518724.1, WP_011519604.1, WP_029310139.1, WP_011519475.1, WP_029309699.1, WP_011516322.1, WP_011516537.1, WP_011518782.1, WP_011516321.1, WP_011516320.1, WP_011517071.1, WP_011519701.1, WP_011519430.1, WP_008652156.1, WP_011519612.1, WP_029310117.1, NDB4MOL1_RS19995, WP_011519942.1, pcaF, WP_029308593.1, paaK, WP_011515124.1, WP_011515030.1, WP_011517660.1, WP_011517288.1, WP_011519317.1, WP_011515611.1, WP_008650227.1, WP_029309900.1, WP_011518033.1, WP_011515424.1, WP_029308426.1, WP_011515236.1, WP_011517387.1, WP_011517881.1, WP_011518927.1, WP_011518199.1, WP_011519231.1